Lactobacillus plantarum strain DmCS_001 (Tjmoutinho/Lactobacillus): One carbon pool by folate
Organism: Lactiplantibacillus plantarum
11 reactions and 7 genes.
The model file names no subsystems; reactions are grouped by the subsystem or pathway that their identifiers have in BiGG, VMH, KEGG or MetaCyc, so a group may be only a fragment of its pathway.

reaction | equation | compartment | EC | gene rule | PMID
5-methyltetrahydrofolate:NADP+ oxidoreductase | NADP + 5-Methyltetrahydrofolate ⇌ NADPH + H+ + 5-10-Methylenetetrahydrofolate | cytosol | 1.5.1.20 | 1590_._143_._peg_._62 | -
5,10-methylenetetrahydrofolate:NADP+ oxidoreductase | NADP + 5-10-Methylenetetrahydrofolate ⇌ NADPH + 5-10-Methenyltetrahydrofolate | cytosol | 1.5.1.5 | 1590_._143_._peg_._2941 and 1590_._143_._peg_._2941 | -
5,10-Methenyltetrahydrofolate 5-hydrolase(decyclizing) | H2O + 5-10-Methenyltetrahydrofolate ⇌ H+ + 10-Formyltetrahydrofolate | cytosol | 3.5.4.9 | 1590_._143_._peg_._2780 or (1590_._143_._peg_._2941 and 1590_._143_._peg_._2941) | -
Formate:tetrahydrofolate ligase (ADP-forming) | ATP + Formate + Tetrahydrofolate ⇌ ADP + Phosphate + 10-Formyltetrahydrofolate | cytosol | 6.3.4.3 | 1590_._143_._peg_._2780 | -
rxn03005 | 2 H+ + Tetrahydrofolate + N-Formyl-GAR ⇌ H2O + 5-10-Methenyltetrahydrofolate + GAR | cytosol | 2.1.2.2 | 1590_._143_._peg_._621 | -
S-Aminomethyldihydrolipoylprotein:(6S)-tetrahydrofolate aminomethyltransferase (ammonia-forming) | H2O + 5-10-Methenyltetrahydrofolate ⇌ H+ + 5-Formyltetrahydrofolate | cytosol | 2.1.2.10 | 1590_._143_._peg_._621 | -
5-Formyltetrahydrofolate:L-glutamate N-formiminotransferase | L-Glutamate + 5-Formyltetrahydrofolate ⇌ H+ + Tetrahydrofolate + N-Formyl-L-glutamate | cytosol | 2.1.2.5 | 1590_._143_._peg_._2925 | -
5,6,7,8-Tetrahydrofolate:NADP+ oxidoreductase | NADP + Tetrahydrofolate ⇌ NADPH + H+ + Dihydrofolate | cytosol | 1.5.1.3 | 1590_._143_._peg_._2704 | -
Dihydrofolate:NADP+ oxidoreductase | NADP + Dihydrofolate ⇌ NADPH + H+ + Folate | cytosol | 1.5.1.3 | 1590_._143_._peg_._2704 | -
5-Formyltetrahydrofolate cyclo-ligase (ADP-forming) | ATP + 5-Formyltetrahydrofolate → ADP + Phosphate + 5-10-Methenyltetrahydrofolate | cytosol | 6.3.3.2 | 1590_._143_._peg_._2967 | -
5-methyltetrahydrofolate:NAD+ oxidoreductase | NAD + 5-Methyltetrahydrofolate ⇌ NADH + H+ + 5-10-Methylenetetrahydrofolate | cytosol | 1.5.1.20 | 1590_._143_._peg_._62 | -

Genes: 1590_._143_._peg_._62, 1590_._143_._peg_._2941, 1590_._143_._peg_._2925, 1590_._143_._peg_._2780, 1590_._143_._peg_._2967, 1590_._143_._peg_._621, 1590_._143_._peg_._2704